One subsystem of Yersinia pestis Pestoides F SEED model (ModelSEED/ProjectNotebooks), a genome-scale metabolic model of Yersinia pestis Pestoides F: 4 reactions and 1 gene.

- H2O + GTP -> Formamidopyrimidine nucleoside triphosphate in the cytosol. GTP 7,8-8,9-dihydrolase (EC 3.5.4.16), encoded by peg.1547.
- H2O + Formamidopyrimidine nucleoside triphosphate <-> Formate + H+ + 2,5-Diaminopyrimidine nucleoside triphosphate in the cytosol. Formamidopyrimidine nucleoside triphosphate 7,8-8,9-dihydrolase (EC 3.5.4.16), encoded by peg.1547.
- 2,5-Diaminopyrimidine nucleoside triphosphate <-> 2,5-Diamino-6-(5'-triphosphoryl-3',4'-trihydroxy-2'-oxopentyl)- amino-4-oxopyrimidine in the cytosol. GTP 7,8-8,9-dihydrolase (EC 3.5.4.16), encoded by peg.1547.
- 2,5-Diamino-6-(5'-triphosphoryl-3',4'-trihydroxy-2'-oxopentyl)- amino-4-oxopyrimidine -> H2O + 7,8-Dihydroneopterin 3'-triphosphate in the cytosol. 2-Amino-4-hydroxy-6-(erythro-1,2,3-trihydroxypropyl) (EC 3.5.4.16), encoded by peg.1547.

Subsystem: Pterin biosynthesis